De Novo Triacylglycerol Biosynthesis TG(14:0/20:4(8Z,11Z,14Z,17Z)/22:2(13Z,16Z)) (SMP0016833, PW017708)

Organism: Homo sapiens
Category: Metabolic

Summary
A triglyceride (TG, triacylglycerol, TAG, or triacylglyceride) is an ester derived from glycerol and three fatty acids. Triglycerides are the main constituents of body fat in humans and other animals, as well as vegetable fat. They are also present in the blood to enable the bidirectional transference of adipose fat and blood glucose from the liver, and are a major component of human skin oils. (Wikipedia) De novo biosynthesis of triglycerides is also known as the phosphatidic acid pathway, and it is mainly associated with the liver and adipose tissue. All membrane-localized enzymes are coloured dark green in the image. First, dihydroxyacetone phosphate (or glycerone phosphate) from glycolysis is used by the cytosolic enzyme glycerol-3-phosphate dehydrogenase [NAD(+)] to synthesize sn-glycerol 3-phosphate. Second, the mitochondrial outer membrane enzyme glycerol-3-phosphate acyltransferase esterifies an acyl-group to the sn-1 position of sn-glycerol 3-phosphate to form 1-acyl-sn-glycerol 3-phosphate (lysophosphatidic acid or LPA). The next three steps are localized to the endoplasmic reticulum membrane. The enzyme 1-acyl-sn-glycerol-3-phosphate acyltransferase converts LPA into phosphatidic acid (1,2-diacyl-sn-glycerol 3-phosphate) by esterifying an acyl-group to the sn-2 position of the glycerol backbone. Next, magnesium-dependent phosphatidate phosphatase catalyzes the conversion of phosphatidic acid into diacylglycerol. Last, the enzyme diacylglycerol O-acyltransferase synthesizes triacylglycerol from diacylglycerol and a fatty acyl-CoA.

Proteins
Glycerol-3-phosphate acyltransferase 1, mitochondrial (GPAM, Q9HCL2); Glycerol-3-phosphate dehydrogenase [NAD(+)], cytoplasmic (GPD1, P21695); 1-acyl-sn-glycerol-3-phosphate acyltransferase alpha (AGPAT1, Q99943); Diacylglycerol O-acyltransferase 1 (DGAT1, O75907); Phosphatidate phosphatase LPIN1 (LPIN1, Q14693)

Metabolites
Coenzyme A; DG(14:0/20:4(8Z,11Z,14Z,17Z)/0:0); Dihydroxyacetone phosphate; Docosadienoyl-CoA; Eicosatetraenoyl-CoA; Glycerol 3-phosphate; Hydrogen Ion; LPA(14:0/0:0); NAD; NADH; PA(14:0/20:4(8Z,11Z,14Z,17Z)); Phosphate; TG(14:0/20:4(8Z,11Z,14Z,17Z)/22:2(13Z,16Z)); Tetradecanoyl-CoA; Water

Reactions
1. NADH + Dihydroxyacetone phosphate + Hydrogen Ion => NAD + Glycerol 3-phosphate; enzyme: Glycerol-3-phosphate dehydrogenase [NAD(+)], cytoplasmic (GPD1)
2. Tetradecanoyl-CoA + Glycerol 3-phosphate => Coenzyme A + LPA(14:0/0:0); enzyme: Glycerol-3-phosphate acyltransferase 1, mitochondrial (GPAM)
3. LPA(14:0/0:0) + Eicosatetraenoyl-CoA => Coenzyme A + PA(14:0/20:4(8Z,11Z,14Z,17Z)); enzyme: 1-acyl-sn-glycerol-3-phosphate acyltransferase alpha (AGPAT1)
4. Water + PA(14:0/20:4(8Z,11Z,14Z,17Z)) => DG(14:0/20:4(8Z,11Z,14Z,17Z)/0:0) + Phosphate; enzyme: Phosphatidate phosphatase LPIN1 (LPIN1)
5. DG(14:0/20:4(8Z,11Z,14Z,17Z)/0:0) + Docosadienoyl-CoA => Coenzyme A + TG(14:0/20:4(8Z,11Z,14Z,17Z)/22:2(13Z,16Z)); enzyme: Diacylglycerol O-acyltransferase 1 (DGAT1)

Linked pathways
Glycolysis via Dihydroxyacetone phosphate

References
PMID 18238778, PMID 21873652, PMID 16214399, PMID 8944226, PMID 24549054, PMID 7772607, PMID 14702039, PMID 17974005